Pathway: Carbon metabolism - Mycobacterium canettii CIPT 140070008
KEGG pathway mcv01200
Organism: Mycobacterium canettii CIPT 140070008 (Prokaryotes > Bacteria > Actinomycetota > Mycobacterium)
The steps and any description are KEGG's general ones. This genome's genes are matched to them by orthology.
Class: Pathway map

Carbon metabolism is the most basic aspect of life. This map presents an overall view of central carbon metabolism, where the number of carbons is shown for each compound denoted by a circle, excluding a cofactor (CoA, CoM, THF, or THMPT) that is replaced by an asterisk. The map contains carbon utilization pathways of glycolysis (map00010), pentose phosphate pathway (map00030), and citrate cycle (map00020), and six known carbon fixation pathways (map00710 and map00720) as well as some pathways of methane metabolism (map00680). The six carbon fixation pathways are: (1) reductive pentose phosphate cycle (Calvin cycle) in plants and cyanobacteria that perform oxygenic photosynthesis, (2) reductive citrate cycle in photosynthetic green sulfur bacteria and some chemolithoautotrophs, (3) 3-hydroxypropionate bi-cycle in photosynthetic green nonsulfur bacteria, two variants of 4-hydroxybutyrate pathways in Crenarchaeota called (4) hydroxypropionate-hydroxybutyrate cycle and (5) dicarboxylate-hydroxybutyrate cycle, and (6) reductive acetyl-CoA pathway in methanogenic bacteria.

[Pentose phosphate pathway (Pentose phosphate cycle) (module M00004, complete in this genome)]
(1) beta-D-Glucose 6-phosphate => D-Glucono-1,5-lactone 6-phosphate. beta-D-Glucose 6-phosphate + NADP+ <=> D-Glucono-1,5-lactone 6-phosphate + NADPH + H+ (R02736, EC 1.1.1.363, 1.1.1.49). Catalysed by glucose-6-phosphate 1-dehydrogenase: zwf (BN43_30181), zwf (BN43_30558). Alternatively: beta-D-Glucose 6-phosphate + NAD+ <=> D-Glucono-1,5-lactone 6-phosphate + NADH + H+ (R10907, EC 1.1.1.363). Catalysed by glucose-6-phosphate 1-dehydrogenase: zwf.
(2) D-Glucono-1,5-lactone 6-phosphate => 6-Phospho-D-gluconate. D-Glucono-1,5-lactone 6-phosphate + H2O <=> 6-Phospho-D-gluconate (R02035, EC 3.1.1.31). Catalysed by 6-phosphogluconolactonase: devB (BN43_30555).
(3) 6-Phospho-D-gluconate => D-Ribulose 5-phosphate. 6-Phospho-D-gluconate + NADP+ <=> D-Ribulose 5-phosphate + CO2 + NADPH + H+ (R01528, EC 1.1.1.44). Catalysed by 6-phosphogluconate dehydrogenase: gnd (BN43_30182), gnd (BN43_30984). Alternatively: 6-Phospho-D-gluconate + NAD+ <=> D-Ribulose 5-phosphate + CO2 + NADH + H+ (R10221, EC 1.1.1.343). Catalysed by 6-phosphogluconate dehydrogenase: gnd.
(4) D-Ribulose 5-phosphate <=> D-Xylulose 5-phosphate (R01529, EC 5.1.3.1). Catalysed by ribulose-phosphate 3-epimerase: rpe (BN43_30516).
(5) From the product of step 3: D-Ribulose 5-phosphate <=> D-Ribose 5-phosphate. D-Ribose 5-phosphate <=> D-Ribulose 5-phosphate (R01056, EC 5.3.1.6). Catalysed by ribose 5-phosphate isomerase B: rpiB (BN43_40127).
(6) D-Ribose 5-phosphate + D-Xylulose 5-phosphate <=> Sedoheptulose 7-phosphate + D-Glyceraldehyde 3-phosphate. Sedoheptulose 7-phosphate + D-Glyceraldehyde 3-phosphate <=> D-Ribose 5-phosphate + D-Xylulose 5-phosphate (R01641, EC 2.2.1.1). Catalysed by transketolase: tkt (BN43_30560).
(7) Sedoheptulose 7-phosphate + D-Glyceraldehyde 3-phosphate <=> D-Erythrose 4-phosphate + D-Fructose 6-phosphate (R08575, EC 2.2.1.2). Catalysed by transaldolase: tal (BN43_30559).
(8) D-Erythrose 4-phosphate + D-Xylulose 5-phosphate <=> D-Fructose 6-phosphate + D-Glyceraldehyde 3-phosphate. D-Fructose 6-phosphate + D-Glyceraldehyde 3-phosphate <=> D-Erythrose 4-phosphate + D-Xylulose 5-phosphate (R01067, EC 2.2.1.1). Catalysed by transketolase: tkt.
(9) D-Fructose 6-phosphate <=> alpha-D-Glucose 6-phosphate. alpha-D-Glucose 6-phosphate <=> D-Fructose 6-phosphate (R13199, EC 5.3.1.9). Catalysed by glucose-6-phosphate isomerase: pgi (BN43_20421).
(10) alpha-D-Glucose 6-phosphate <=> beta-D-Glucose 6-phosphate (R02739, EC 5.3.1.9). Catalysed by glucose-6-phosphate isomerase: pgi.

[Glycolysis (Embden-Meyerhof pathway), glucose => pyruvate (module M00001, complete in this genome)]
(1) alpha-D-Glucose => alpha-D-Glucose 6-phosphate. ATP + alpha-D-Glucose <=> ADP + alpha-D-Glucose 6-phosphate (R01786, EC 2.7.1.2). Catalysed by glucokinase: BN43_20074. Alternatively: Polyphosphate + alpha-D-Glucose <=> Polyphosphate + alpha-D-Glucose 6-phosphate (R02189, EC 2.7.1.63). Catalysed by polyphosphate glucokinase: ppgK (BN43_40376).
(2) alpha-D-Glucose 6-phosphate <=> D-Fructose 6-phosphate. Reaction R13199 (pgi), as in step 9 of module M00004.
(3) D-Fructose 6-phosphate => D-Fructose 1,6-bisphosphate. ATP + D-Fructose 6-phosphate <=> ADP + D-Fructose 1,6-bisphosphate (R00756, EC 2.7.1.11). Catalysed by 6-phosphofructokinase 2: pfkB (BN43_31214); ATP-dependent phosphofructokinase / diphosphate-dependent phosphofructokinase: pfkA (BN43_40724).
(4) D-Fructose 1,6-bisphosphate <=> Glycerone phosphate + D-Glyceraldehyde 3-phosphate (R01068, EC 4.1.2.13). Catalysed by fructose-bisphosphate aldolase, class II: fba (BN43_10396).
(5) Glycerone phosphate <=> D-Glyceraldehyde 3-phosphate. D-Glyceraldehyde 3-phosphate <=> Glycerone phosphate (R01015, EC 5.3.1.1). Catalysed by triosephosphate isomerase (TIM): tpi (BN43_30545).
(6) D-Glyceraldehyde 3-phosphate <=> 3-Phospho-D-glyceroyl phosphate. D-Glyceraldehyde 3-phosphate + Orthophosphate + NAD+ <=> 3-Phospho-D-glyceroyl phosphate + NADH + H+ (R01061, EC 1.2.1.12). Catalysed by glyceraldehyde 3-phosphate dehydrogenase (phosphorylating): gap (BN43_30543).
(7) 3-Phospho-D-glyceroyl phosphate <=> 3-Phospho-D-glycerate. ATP + 3-Phospho-D-glycerate <=> ADP + 3-Phospho-D-glyceroyl phosphate (R01512, EC 2.7.2.3). Catalysed by phosphoglycerate kinase: pgk (BN43_30544).
(8) 3-Phospho-D-glycerate <=> 2-Phospho-D-glycerate. 2-Phospho-D-glycerate <=> 3-Phospho-D-glycerate (R01518, EC 5.4.2.11). Catalysed by 2,3-bisphosphoglycerate-dependent phosphoglycerate mutase: gpm (BN43_10531).
(9) 2-Phospho-D-glycerate <=> Phosphoenolpyruvate. 2-Phospho-D-glycerate <=> Phosphoenolpyruvate + H2O (R00658, EC 4.2.1.11). Catalysed by enolase 1/2/3: eno (BN43_30051).
(10) Phosphoenolpyruvate => Pyruvate. ATP + Pyruvate <=> ADP + Phosphoenolpyruvate (R00200, EC 2.7.1.40). Catalysed by pyruvate kinase: pykA (BN43_30733).

[Citrate cycle (TCA cycle, Krebs cycle) (module M00009, complete in this genome)]
(1) Acetyl-CoA + Oxaloacetate <=> Citrate. Citrate + CoA <=> Acetyl-CoA + H2O + Oxaloacetate (R00351, EC 2.3.3.1, 2.3.3.5). Catalysed by citrate synthase: citA (BN43_20346), gltA (BN43_20354), gltA (BN43_30193).
(2) Citrate => Isocitrate. Citrate <=> cis-Aconitate + H2O (R01325, EC 4.2.1.3). Catalysed by aconitate hydratase: acnA (BN43_30588). Then: Isocitrate <=> cis-Aconitate + H2O (R01900, EC 4.2.1.3). Catalysed by aconitate hydratase: acnA. Alternatively: Citrate <=> Isocitrate (R01324, EC 4.2.1.3). Catalysed by aconitate hydratase: acnA.
(3) Isocitrate => 2-Oxoglutarate. Isocitrate + NADP+ <=> Oxalosuccinate + NADPH + H+ (R01899, EC 1.1.1.42). Catalysed by isocitrate dehydrogenase: icd (BN43_10079), icd (BN43_60362). Then: Oxalosuccinate <=> 2-Oxoglutarate + CO2 (R00268, EC 1.1.1.42). Catalysed by isocitrate dehydrogenase: icd. Alternatively: Isocitrate + NADP+ <=> 2-Oxoglutarate + CO2 + NADPH + H+ (R00267, EC 1.1.1.42). Catalysed by isocitrate dehydrogenase: icd.
(4) 2-Oxoglutarate + Enzyme N6-(lipoyl)lysine => [Dihydrolipoyllysine-residue succinyltransferase] S-succinyldihydrolipoyllysine. 2-Oxoglutarate + Thiamin diphosphate <=> 3-Carboxy-1-hydroxypropyl-ThPP + CO2 (R00621, EC 1.2.4.2). Catalysed by multifunctional 2-oxoglutarate metabolism enzyme: kgd (BN43_30323). Then: 3-Carboxy-1-hydroxypropyl-ThPP + Enzyme N6-(lipoyl)lysine <=> [Dihydrolipoyllysine-residue succinyltransferase] S-succinyldihydrolipoyllysine + Thiamin diphosphate (R03316, EC 1.2.4.2). Catalysed by multifunctional 2-oxoglutarate metabolism enzyme: kgd. Alternatively: 2-Oxoglutarate + Enzyme N6-(lipoyl)lysine <=> [Dihydrolipoyllysine-residue succinyltransferase] S-succinyldihydrolipoyllysine + CO2 (R01700, EC 1.2.4.2). Catalysed by multifunctional 2-oxoglutarate metabolism enzyme: kgd.
(5) [Dihydrolipoyllysine-residue succinyltransferase] S-succinyldihydrolipoyllysine => Succinyl-CoA + Enzyme N6-(dihydrolipoyl)lysine. Succinyl-CoA + Enzyme N6-(dihydrolipoyl)lysine <=> CoA + [Dihydrolipoyllysine-residue succinyltransferase] S-succinyldihydrolipoyllysine (R02570, EC 2.3.1.61). Catalysed by multifunctional 2-oxoglutarate metabolism enzyme: kgd.
(6) Enzyme N6-(dihydrolipoyl)lysine => Enzyme N6-(lipoyl)lysine. Enzyme N6-(dihydrolipoyl)lysine + NAD+ <=> Enzyme N6-(lipoyl)lysine + NADH + H+ (R07618, EC 1.8.1.4). Catalysed by dihydrolipoyl dehydrogenase: lpd (BN43_10501).
  Alternative to steps 4-5: 2-Oxoglutarate <=> Succinyl-CoA. 2 Reduced ferredoxin + Succinyl-CoA + CO2 + 2 H+ <=> 2 Oxidized ferredoxin + 2-Oxoglutarate + CoA (R01197, EC 1.2.7.11, 1.2.7.3). Catalysed by 2-oxoglutarate/2-oxoacid ferredoxin oxidoreductase subunit alpha: BN43_40116; 2-oxoglutarate/2-oxoacid ferredoxin oxidoreductase subunit beta: BN43_40115.
(7) Succinyl-CoA <=> Succinate. ATP + Succinate + CoA <=> ADP + Orthophosphate + Succinyl-CoA (R00405, EC 6.2.1.5). Catalysed by succinyl-CoA synthetase alpha subunit: sucD (BN43_20429); succinyl-CoA synthetase beta subunit: sucC (BN43_20428).
(8) Succinate <=> Fumarate. Quinone + Succinate <=> Hydroquinone + Fumarate (R02164, EC 1.3.5.1). Catalysed by succinate dehydrogenase flavoprotein subunit: BN43_10280, sdhA (BN43_60337); succinate dehydrogenase iron-sulfur subunit: BN43_10279, sdhB (BN43_60338); succinate dehydrogenase cytochrome b subunit: sdhC (BN43_60335); succinate dehydrogenase membrane anchor subunit: sdhD (BN43_60336); succinate dehydrogenase flavoprotein subunit: frdA (BN43_30679); succinate dehydrogenase iron-sulfur subunit: frdB (BN43_30680); succinate dehydrogenase subunit C: frdC (BN43_30681); succinate dehydrogenase subunit D: frdD (BN43_30682).
(9) Fumarate <=> (S)-Malate. (S)-Malate <=> Fumarate + H2O (R01082, EC 4.2.1.2). Catalysed by fumarate hydratase, class II: fum (BN43_30154).
(10) (S)-Malate => Oxaloacetate. (S)-Malate + NAD+ <=> Oxaloacetate + NADH + H+ (R00342, EC 1.1.1.37). Catalysed by malate dehydrogenase: mdh (BN43_30314). Alternatively: (S)-Malate + Quinone <=> Oxaloacetate + Hydroquinone (R00361, EC 1.1.5.4). Catalysed by malate dehydrogenase (quinone): mqo (BN43_40542).

[Methylcitrate cycle (module M00982, complete in this genome)]
(1) Oxaloacetate + Propanoyl-CoA <=> 2-Methylcitrate. 2-Methylcitrate + CoA <=> Propanoyl-CoA + Oxaloacetate + H2O (R00931, EC 2.3.3.5). Catalysed by 2-methylcitrate synthase: gltA.
(2) 2-Methylcitrate => 2-Methyl-trans-aconitate. Reaction R11263. No gene is listed for this step.
(3) 2-Methyl-trans-aconitate => (Z)-But-2-ene-1,2,3-tricarboxylate. Reaction R11264. No gene is listed for this step.
  Alternative to steps 2-3: 2-Methylcitrate => (Z)-But-2-ene-1,2,3-tricarboxylate. 2-Methylcitrate <=> (Z)-But-2-ene-1,2,3-tricarboxylate + H2O (R04424, EC 4.2.1.79). Catalysed by 2-methylcitrate dehydratase: BN43_30192.
(4) (Z)-But-2-ene-1,2,3-tricarboxylate <=> (2S,3R)-3-Hydroxybutane-1,2,3-tricarboxylate. (2S,3R)-3-Hydroxybutane-1,2,3-tricarboxylate <=> (Z)-But-2-ene-1,2,3-tricarboxylate + H2O (R04425, EC 4.2.1.99). Catalysed by aconitate hydratase A / 2-methylisocitrate dehydratase: acnA.
(5) (2S,3R)-3-Hydroxybutane-1,2,3-tricarboxylate <=> Succinate. (2S,3R)-3-Hydroxybutane-1,2,3-tricarboxylate <=> Pyruvate + Succinate (R00409, EC 4.1.3.30). Catalysed by isocitrate/methylisocitrate lyase: icl (BN43_10506), BN43_31065.
(6) Succinate <=> Fumarate. Reaction R02164 (BN43_10280, sdhA, BN43_10279, sdhB, sdhC, sdhD, frdA, frdB, frdC, frdD), as in step 8 of module M00009.
(7) Fumarate <=> (S)-Malate. Reaction R01082 (fum), as in step 9 of module M00009.
(8) (S)-Malate => Oxaloacetate. Reaction R00342 (mdh), as in step 10 of module M00009. Alternatively: Reaction R00361 (mqo), as in step 10 of module M00009.

[Glyoxylate cycle (module M00012, complete in this genome)]
(1) Acetyl-CoA + Oxaloacetate <=> Citrate. Reaction R00351 (citA, gltA), as in step 1 of module M00009.
(2) Citrate => cis-Aconitate. Reaction R01325 (acnA), as in step 2 of module M00009.
(3) cis-Aconitate => Isocitrate. Reaction R01900 (acnA), as in step 2 of module M00009.
(4) Isocitrate => Glyoxylate. Isocitrate <=> Succinate + Glyoxylate (R00479, EC 4.1.3.1). Catalysed by isocitrate/methylisocitrate lyase: icl, BN43_31065.
(5) Acetyl-CoA + Glyoxylate <=> (S)-Malate. (S)-Malate + CoA <=> Acetyl-CoA + H2O + Glyoxylate (R00472, EC 2.3.3.9). Catalysed by malate synthase: glcB (BN43_30975).
(6) (S)-Malate <=> Oxaloacetate. Reaction R00342 (mdh), as in step 10 of module M00009.

[Glycine cleavage system (module M00621, complete in this genome)]
(1) Glycine + Lipoylprotein <=> [Protein]-S8-aminomethyldihydrolipoyllysine + CO2 (R03425, EC 1.4.4.2). Catalysed by glycine cleavage system P protein (glycine dehydrogenase): gcvP (BN43_30970).
(2) [Protein]-S8-aminomethyldihydrolipoyllysine + Tetrahydrofolate <=> Dihydrolipoylprotein + 5,10-Methylenetetrahydrofolate + Ammonia (R04125, EC 2.1.2.10). Catalysed by glycine cleavage system T protein (aminomethyltransferase): gcvT (BN43_31445).
(3) Dihydrolipoylprotein => Lipoylprotein. Dihydrolipoylprotein + NAD+ <=> Lipoylprotein + NADH + H+ (R03815, EC 1.8.1.4). Catalysed by dihydrolipoyl dehydrogenase: lpd.
(4) From the substrate of step 2: Glycine + Tetrahydrofolate => Ammonia + 5,10-Methylenetetrahydrofolate. Glycine + Tetrahydrofolate + NAD+ <=> 5,10-Methylenetetrahydrofolate + Ammonia + CO2 + NADH + H+ (R01221, EC 1.4.1.27). Catalysed by glycine cleavage system P protein (glycine dehydrogenase): gcvP; dihydrolipoyl dehydrogenase: lpd; glycine cleavage system T protein (aminomethyltransferase): gcvT; glycine cleavage system H protein: gcvH (BN43_30964).

[Serine biosynthesis, glycerate-3P => serine (module M00020, complete in this genome)]
(1) 3-Phospho-D-glycerate => 3-Phosphonooxypyruvate. 3-Phospho-D-glycerate + NAD+ <=> 3-Phosphonooxypyruvate + NADH + H+ (R01513, EC 1.1.1.95). Catalysed by D-3-phosphoglycerate dehydrogenase / 2-oxoglutarate reductase: serA (BN43_20170), serA (BN43_40705).
(2) 3-Phosphonooxypyruvate => O-Phospho-L-serine. O-Phospho-L-serine + 2-Oxoglutarate <=> 3-Phosphonooxypyruvate + L-Glutamate (R04173, EC 2.6.1.52). Catalysed by phosphoserine aminotransferase: serC (BN43_20339).
(3) O-Phospho-L-serine => L-Serine. O-Phospho-L-serine + H2O <=> L-Serine + Orthophosphate (R00582, EC 3.1.3.3). Catalysed by phosphoserine phosphatase: serB (BN43_60023).

[Propanoyl-CoA metabolism, propanoyl-CoA => succinyl-CoA (module M00741, complete in this genome)]
(1) Propanoyl-CoA => (S)-Methylmalonyl-CoA. ATP + Propanoyl-CoA + HCO3- <=> ADP + Orthophosphate + (S)-Methylmalonyl-CoA (R01859, EC 6.4.1.3). Catalysed by acetyl-CoA/propionyl-CoA/long-chain acyl-CoA carboxylase, biotin carboxylase, biotin carboxyl carrier protein: accA (BN43_60300); acetyl-CoA/propionyl-CoA carboxylase carboxyl transferase subunit: accD (BN43_31490); propionyl-CoA/long-chain acyl-CoA carboxylase carboxyl transferase subunit: accD (BN43_60295); acyl-CoA carboxylase epsilon subunit: BN43_60296.
(2) (S)-Methylmalonyl-CoA => (R)-Methylmalonyl-CoA. (R)-Methylmalonyl-CoA <=> (S)-Methylmalonyl-CoA (R02765, EC 5.1.99.1). Catalysed by methylmalonyl-CoA/ethylmalonyl-CoA epimerase: BN43_30419.
(3) (R)-Methylmalonyl-CoA <=> Succinyl-CoA (R00833, EC 5.4.99.2). Catalysed by methylmalonyl-CoA mutase: mutA (BN43_30607), mutB (BN43_30608).

[Cysteine biosynthesis, serine => cysteine (module M00021, complete in this genome)]
(1) L-Serine => O-Acetyl-L-serine. L-Serine + Acetyl-CoA <=> O-Acetyl-L-serine + CoA (R00586, EC 2.3.1.30). Catalysed by serine O-acetyltransferase: cysE (BN43_31596).
(2) O-Acetyl-L-serine + Hydrogen sulfide => L-Cysteine. O-Acetyl-L-serine + Hydrogen sulfide <=> L-Cysteine + Acetate (R00897, EC 2.5.1.47). Catalysed by cysteine synthase: cysK (BN43_31595).

[Phosphate acetyltransferase-acetate kinase pathway, acetyl-CoA => acetate (module M00579, complete in this genome)]
(1) Acetyl-CoA <=> Acetyl phosphate. Acetyl-CoA + Orthophosphate <=> CoA + Acetyl phosphate (R00230, EC 2.3.1.8). Catalysed by phosphate acetyltransferase: pta (BN43_10441).
(2) Acetyl phosphate <=> Acetate. ATP + Acetate <=> ADP + Acetyl phosphate (R00315, EC 2.7.2.1). Catalysed by acetate kinase: ackA (BN43_10442).

[Reductive pentose phosphate cycle (Calvin cycle) (module M00165, partly present)]
(1) CO2 + D-Ribulose 1,5-bisphosphate => 3-Phospho-D-glycerate. Reaction R00024. No gene is listed for this step.
(2) 3-Phospho-D-glycerate <=> 3-Phospho-D-glyceroyl phosphate. Reaction R01512 (pgk), as in step 7 of module M00001.
(3) 3-Phospho-D-glyceroyl phosphate <=> D-Glyceraldehyde 3-phosphate. Reaction R01061 (gap), as in step 6 of module M00001.
(4) D-Glyceraldehyde 3-phosphate <=> Glycerone phosphate. Reaction R01015 (tpi), as in step 5 of module M00001.
(5) D-Glyceraldehyde 3-phosphate + Glycerone phosphate <=> D-Fructose 1,6-bisphosphate. Reaction R01068 (fba), as in step 4 of module M00001.
(6) D-Fructose 1,6-bisphosphate => D-Fructose 6-phosphate. D-Fructose 1,6-bisphosphate + H2O <=> D-Fructose 6-phosphate + Orthophosphate (R00762, EC 3.1.3.11). Catalysed by fructose-1,6-bisphosphatase II: BN43_30155.
(7) D-Fructose 6-phosphate + D-Glyceraldehyde 3-phosphate <=> D-Erythrose 4-phosphate + D-Xylulose 5-phosphate. Reaction R01067 (tkt), as in step 8 of module M00004.
(8) D-Erythrose 4-phosphate + Glycerone phosphate => Sedoheptulose 1,7-bisphosphate. Sedoheptulose 1,7-bisphosphate <=> Glycerone phosphate + D-Erythrose 4-phosphate (R01829, EC 4.1.2.13). Catalysed by fructose-bisphosphate aldolase, class II: fba.
(9) From the product of step 7: D-Erythrose 4-phosphate + D-Fructose 6-phosphate <=> Sedoheptulose 7-phosphate + D-Glyceraldehyde 3-phosphate. Reaction R08575 (tal), as in step 7 of module M00004.
(10) From the product of step 8: Sedoheptulose 1,7-bisphosphate => Sedoheptulose 7-phosphate. Reaction R01845. No gene is listed for this step.
(11) Sedoheptulose 7-phosphate + D-Glyceraldehyde 3-phosphate <=> D-Ribose 5-phosphate + D-Xylulose 5-phosphate. Reaction R01641 (tkt), as in step 6 of module M00004.
(12) D-Ribose 5-phosphate <=> D-Ribulose 5-phosphate. Reaction R01056 (rpiB), as in step 5 of module M00004.
(13) From the product of step 11: D-Xylulose 5-phosphate <=> D-Ribulose 5-phosphate. Reaction R01529 (rpe), as in step 4 of module M00004.
(14) D-Ribulose 5-phosphate => D-Ribulose 1,5-bisphosphate. Reaction R01523. No gene is listed for this step.

[Reductive citrate cycle (Arnon-Buchanan cycle) (module M00173, partly present)]
(1) Acetyl-CoA <=> Pyruvate. 2 Reduced ferredoxin + Acetyl-CoA + CO2 + 2 H+ <=> 2 Oxidized ferredoxin + Pyruvate + CoA (R01196, EC 1.2.7.11). Catalysed by 2-oxoglutarate/2-oxoacid ferredoxin oxidoreductase subunit alpha: BN43_40116; 2-oxoglutarate/2-oxoacid ferredoxin oxidoreductase subunit beta: BN43_40115.
(2) Pyruvate => Phosphoenolpyruvate. ATP + Pyruvate + Orthophosphate <=> AMP + Phosphoenolpyruvate + Diphosphate (R00206, EC 2.7.9.1). Catalysed by pyruvate, orthophosphate dikinase: ppdK (BN43_30188).
(3) Phosphoenolpyruvate => Oxaloacetate. Reaction R00345. No gene is listed for this step.
  Alternative to steps 2-3: Pyruvate => Oxaloacetate. ATP + Pyruvate + HCO3- <=> ADP + Orthophosphate + Oxaloacetate (R00344, EC 6.4.1.1). Catalysed by pyruvate carboxylase: pca (BN43_40676).
(4) Oxaloacetate <=> (S)-Malate. Reaction R00342 (mdh), as in step 10 of module M00009.
(5) (S)-Malate <=> Fumarate. Reaction R01082 (fum), as in step 9 of module M00009.
(6) Fumarate <=> Succinate. Reaction R02164 (BN43_10280, sdhA, BN43_10279, sdhB, sdhC, sdhD, frdA, frdB, frdC, frdD), as in step 8 of module M00009.
(7) Succinate <=> Succinyl-CoA. Reaction R00405 (sucD, sucC), as in step 7 of module M00009.
(8) Succinyl-CoA <=> 2-Oxoglutarate. Reaction R01197 (BN43_40116, BN43_40115), as in the alternative to steps 4-5 of module M00009.
(9) 2-Oxoglutarate <=> Isocitrate. Reaction R00267 (icd), as in step 3 of module M00009.
(10) Isocitrate => cis-Aconitate. Reaction R01900 (acnA), as in step 2 of module M00009.
(11) cis-Aconitate => Citrate. Reaction R01325 (acnA), as in step 2 of module M00009.
(12) Citrate => (3S)-Citryl-CoA. Reaction R01322. No gene is listed for this step.
(13) (3S)-Citryl-CoA => Oxaloacetate + Acetyl-CoA. Reaction R00354. No gene is listed for this step.

[Further reactions]
  Acetyl-CoA => Malonyl-CoA. ATP + Acetyl-CoA + HCO3- <=> ADP + Orthophosphate + Malonyl-CoA (R00742, EC 6.4.1.2). Catalysed by acetyl-CoA carboxylase biotin carboxyl carrier protein: TB7 (BN43_60227); acetyl-CoA/propionyl-CoA/long-chain acyl-CoA carboxylase, biotin carboxylase, biotin carboxyl carrier protein: accA; acetyl-CoA/propionyl-CoA carboxylase carboxyl transferase subunit: accD.
  3-Hydroxypropionyl-CoA => Propenoyl-CoA. 3-Hydroxypropionyl-CoA <=> Propenoyl-CoA + H2O (R03045, EC 4.2.1.17). Catalysed by 3-hydroxyacyl-CoA dehydrogenase / enoyl-CoA hydratase / 3-hydroxybutyryl-CoA epimerase: fadB (BN43_20311).
  Crotonoyl-CoA <=> (S)-3-Hydroxybutanoyl-CoA. (S)-3-Hydroxybutanoyl-CoA <=> Crotonoyl-CoA + H2O (R03026, EC 4.2.1.17). Catalysed by 3-hydroxyacyl-CoA dehydrogenase / enoyl-CoA hydratase / 3-hydroxybutyryl-CoA epimerase: fadB.
  (S)-3-Hydroxybutanoyl-CoA <=> Acetoacetyl-CoA. (S)-3-Hydroxybutanoyl-CoA + NAD+ <=> Acetoacetyl-CoA + NADH + H+ (R01975, EC 1.1.1.35). Catalysed by 3-hydroxyacyl-CoA dehydrogenase / enoyl-CoA hydratase / 3-hydroxybutyryl-CoA epimerase: fadB.
  Acetoacetyl-CoA <=> Acetyl-CoA. 2 Acetyl-CoA <=> CoA + Acetoacetyl-CoA (R00238, EC 2.3.1.16, 2.3.1.9). Catalysed by acetyl-CoA C-acetyltransferase: fadA (BN43_10275), fadA (BN43_20310), BN43_20381, fadA (BN43_30127), fadA (BN43_30420), BN43_31008, ltp (BN43_90016), fadA (BN43_90044), fadA (BN43_90054).
  (2S)-Ethylmalonyl-CoA <=> (2R)-Ethylmalonyl-CoA (R09979, EC 5.1.99.1). Catalysed by methylmalonyl-CoA/ethylmalonyl-CoA epimerase: BN43_30419.
  Glycine => L-Serine. 5,10-Methylenetetrahydrofolate + Glycine + H2O <=> Tetrahydrofolate + L-Serine (R00945, EC 2.1.2.1). Catalysed by glycine hydroxymethyltransferase: glyA (BN43_10083), glyA (BN43_30149).
  (S)-Malate <=> Pyruvate. (S)-Malate + NAD+ <=> Pyruvate + CO2 + NADH + H+ (R00214, EC 1.1.1.38). Catalysed by malate dehydrogenase (oxaloacetate-decarboxylating): mez (BN43_31591).
  Acetate => Acetyl-CoA. ATP + Acetate + CoA <=> AMP + Diphosphate + Acetyl-CoA (R00235, EC 6.2.1.1). Catalysed by acetyl-CoA synthetase: acs (BN43_90172).
  10-Formyltetrahydrofolate => 5,10-Methenyltetrahydrofolate. 5,10-Methenyltetrahydrofolate + H2O <=> 10-Formyltetrahydrofolate + H+ (R01655, EC 3.5.4.9). Catalysed by methylenetetrahydrofolate dehydrogenase (NADP+) / methenyltetrahydrofolate cyclohydrolase: folD (BN43_70011).
  5,10-Methenyltetrahydrofolate => 5,10-Methylenetetrahydrofolate. 5,10-Methylenetetrahydrofolate + NADP+ <=> 5,10-Methenyltetrahydrofolate + NADPH (R01220, EC 1.5.1.5). Catalysed by methylenetetrahydrofolate dehydrogenase (NADP+) / methenyltetrahydrofolate cyclohydrolase: folD.
  3-Oxopropanoate => Acetyl-CoA. 3-Oxopropanoate + CoA + NAD+ <=> Acetyl-CoA + CO2 + NADH + H+ (R00705, EC 1.2.1.18, 1.2.1.27). Catalysed by malonate-semialdehyde dehydrogenase (acetylating) / methylmalonate-semialdehyde dehydrogenase: mmsA (BN43_20187).
  3-Oxopropanoate => Acetyl-CoA. 3-Oxopropanoate + CoA + NADP+ <=> Acetyl-CoA + CO2 + NADPH + H+ (R00706, EC 1.2.1.18). Catalysed by malonate-semialdehyde dehydrogenase (acetylating) / methylmalonate-semialdehyde dehydrogenase: mmsA.
  D-Ribose 5-phosphate <=> 5-Phospho-alpha-D-ribose 1-diphosphate. ATP + D-Ribose 5-phosphate <=> AMP + 5-Phospho-alpha-D-ribose 1-diphosphate (R01049, EC 2.7.6.1). Catalysed by ribose-phosphate pyrophosphokinase: prsA (BN43_30044).
  Pyruvate => Acetyl-CoA. Pyruvate + CoA + NAD+ <=> Acetyl-CoA + CO2 + NADH + H+ (R00209, EC 1.2.1.104). Catalysed by pyruvate dehydrogenase E1 component: aceE (BN43_31484); dihydrolipoyl dehydrogenase: lpd; pyruvate dehydrogenase E2 component (dihydrolipoyllysine-residue acetyltransferase): dlaT (BN43_31450).
  (S)-3-Hydroxybutanoyl-CoA <=> Acetoacetyl-CoA. (S)-3-Hydroxybutanoyl-CoA + NADP+ <=> Acetoacetyl-CoA + NADPH + H+ (R01976, EC 1.1.1.157). Catalysed by 3-hydroxybutyryl-CoA dehydrogenase: fadB (BN43_10507), fadB (BN43_30839).
  2-Oxoglutarate => Succinyl-CoA. 2-Oxoglutarate + CoA + NAD+ <=> Succinyl-CoA + CO2 + NADH + H+ (R08549, EC 1.2.1.105). Catalysed by dihydrolipoyl dehydrogenase: lpd; multifunctional 2-oxoglutarate metabolism enzyme: kgd.
  alpha-D-Glucose 6-phosphate <=> beta-D-Fructose 6-phosphate (R02740, EC 5.3.1.9). Catalysed by glucose-6-phosphate isomerase: pgi.
  L-Serine => Ammonia + Pyruvate. L-Serine <=> Pyruvate + Ammonia (R00220, EC 4.3.1.17, 4.3.1.19). Catalysed by L-serine dehydratase: sdaA (BN43_10082); threonine dehydratase: ilvA (BN43_30687).
  Formaldehyde => Formate. S-(Hydroxymethyl)glutathione + NAD+ <=> S-Formylglutathione + NADH + H+ (R06983, EC 1.1.1.284). Catalysed by S-(hydroxymethyl)glutathione dehydrogenase / alcohol dehydrogenase: adhB (BN43_20196).

[Modules complete in this genome]
  Serine biosynthesis, glycerate-3P => serine (M00020)
  Cysteine biosynthesis, serine => cysteine (M00021)
  Citrate cycle, first carbon oxidation, oxaloacetate => 2-oxoglutarate (M00010)
  Citrate cycle, second carbon oxidation, 2-oxoglutarate => oxaloacetate (M00011)
  Glyoxylate cycle (M00012)
  Glycolysis, core module involving three-carbon compounds (M00002)
  Pentose phosphate pathway (Pentose phosphate cycle) (M00004)
  PRPP biosynthesis, ribose-5P => PRPP (M00005)
  Pentose phosphate pathway, oxidative phase, glucose-6P => ribulose-5P (M00006)
  Glycolysis (Embden-Meyerhof pathway), glucose => pyruvate (M00001)
  Pentose phosphate pathway, non-oxidative phase, fructose-6P => ribose-5P (M00007)
  Citrate cycle (TCA cycle, Krebs cycle) (M00009)
  Propanoyl-CoA metabolism, propanoyl-CoA => succinyl-CoA (M00741)
  Glycine cleavage system (M00621)
  Phosphate acetyltransferase-acetate kinase pathway, acetyl-CoA => acetate (M00579)
  Pyruvate oxidation, pyruvate => acetyl-CoA (M00307)
  Methylcitrate cycle (M00982)
